Benzoate degradation in Escherichia coli EC4013
Subsystem of AGORA2 Escherichia coli EC4013, a genome-scale metabolic model of Escherichia coli EC4013, version 2.01. It holds 3 reactions and 2 genes.

- CoA + 3-Oxoadipyl-CoA -> Acetyl-CoA + Succinyl-CoA in the cytosol. 3-oxoadipyl-CoA thiolase (EC 2.3.1.174), no gene assigned.
- cis-1,2-dihydroxycyclohexa-3,5-diene-1-carboxylate + NAD+ -> Catechol + CO2 + H+ + NADH in the cytosol. 1,2-dihydrodihydroxybenzoate dehydrogenase (EC 1.3.1.25), encoded by WP_000347633.1.
- Benzoylformate + H+ <-> Benzaldehyde + CO2 in the cytosol. benzoylformate carboxy-lyase, encoded by ECEC4013_RS12730.